export in Arabidopsis thaliana
Subsystem of Model Exported from COBRA Toolbox (emilpaulitz/PCM), a genome-scale metabolic model of Arabidopsis thaliana. It holds 80 reactions.

Boundary reactions, cytosol, leaves the system: Adenosylhomocysteine; Fumarate; N-Carbamoyl-L-aspartate; Cytidine 5-monophosphate; 3-Methyl-2-oxobutanoate; Nicotinic acid ribonucleotide; O2, oxygen; Phenylalanine; 5-Phosphoribosyl 1-pyrophosphate; Serine; Shikimate; Lysine; Homocysteine; [FA0705] CoA 16:0 [Palmitoyl-CoA]; [FA0705] CoA 18:0 [Stearoyl-CoA]; [FA0705] CoA 18:1(9Z) [Oleoyl-CoA]; Choline; [FA0705] CoA 18:2(9Z,12Z) [Linoleoyl-CoA]; [FA0705] CoA 18:3(9Z,12Z,15Z) [Linolenoyl-CoA]; 3-beta-D-Galactosyl-sn-glycerol; [FA0201] FA 18:4;O [(15Z)-12-Oxophyto-10,15-dienoate]; 4-Aminobenzoate; p-ABA; trans-Zeatin riboside; Riboflavin; (R)-S-Lactoylglutathione; alpha,alpha-Trehalose; GDP-L-fucose; Octanoic acid; Decanoic acid; Dodecanoic acid; Tetradecanoic acid; 9beta-Pimara-7,15-diene; (+)-Sandaracopimaradiene; ent-Isokaurene; Primary fluorescent chlorophyll catabolite; ent-Kaurene; alpha-Tocopherol; L-Tryptophan; N-Acetylserotonin; Melatonin; CO; Putrescine; Succinate; myo-Inositol.

Boundary reactions, chloroplast, leaves the system: Starch, X+3 glucose units; FA 16:0 chain; FA 18:0 chain; FA 18:1(9Z) chain; fatty acid backbone; FA 16:1(7Z) chain; FA 16:2(7Z,10Z) chain; FA 16:3(7Z,10Z,13Z) chain; FA 18:2(9Z,12Z) chain; FA 18:3(9Z,12Z,15Z) chain; MGDG backbone; DGDG backbone; DG backbone; PA backbone; LPA backbone; PG backbone; CDP-DG C34 backbone; PGP backbone; PC backbone; SQDG backbone; MGMG backbone; TG backbone; Phytyl chain; Chlorophyll backbone; Lipid backbone; Lipid chain; Lipid; C25-Allenic-apo-aldehyde; Nerylneryl diphosphate; (S)-Limonene; (+)-Linalool; beta-Alanine; alpha-Tocotrienol; beta-Tocotrienol; Dimethyl selenide; Betaine.